One subsystem of AAA044D11_SEED_model (celawson87/reverseEcology), a genome-scale metabolic model of an organism or community that the file does not name: 11 reactions and 8 genes.
The model file names no subsystems; reactions are grouped by the subsystem or pathway that their identifiers have in BiGG, VMH, KEGG or MetaCyc, so a group may be only a fragment of its pathway.

- Methacrylyl-CoA + H2O <-> (S)-3-Hydroxyisobutyryl-CoA in the cytosol_0. (S)-3-Hydroxyisobutyryl-CoA hydro-lyase (EC 4.2.1.17), encoded by AAA044D11_CDS_333 or AAA044D11_CDS_355.
- 2-methyl-3-hydroxy-butyryl-CoA + NAD <-> H+ + 2-Methylacetoacetyl-CoA + NADH in the cytosol_0. (2S,3S)-3-hydroxy-2-methylbutanoyl-CoA:NAD+ oxidoreductase (EC 1.1.1.35), encoded by unknown gene and (AAA044D11_CDS_853 or AAA044D11_CDS_333).
- Propionyl-CoA + Acetyl-CoA <-> 2-Methylacetoacetyl-CoA + CoA in the cytosol_0. Propanoyl-CoA:acetyl-CoA C-acyltransferase (EC 2.3.1.16), encoded by AAA044D11_CDS_418 or AAA044D11_CDS_334.
- 2-Oxoglutarate + L-Leucine <-> 4MOP + L-Glutamate in the cytosol_0. L-Leucine:2-oxoglutarate aminotransferase (EC 2.6.1.6), encoded by AAA044D11_CDS_1056.
- 2-Oxoglutarate + L-Isoleucine <-> 3MOP + L-Glutamate in the cytosol_0. L-Isoleucine:2-oxoglutarate aminotransferase (EC 2.6.1.42), encoded by AAA044D11_CDS_1056.
- 2-Oxoglutarate + L-Valine <-> 3-Methyl-2-oxobutanoate + L-Glutamate in the cytosol_0. L-Valine:2-oxoglutarate aminotransferase (EC 2.6.1.6), encoded by AAA044D11_CDS_1056.
- Isovaleryl-CoA + Dihydrolipoamide <-> S-(3-Methylbutanoyl)-dihydrolipoamide-E + CoA in the cytosol_0. 3-methylbutanoyl-CoA:enzyme N6-(dihydrolipoyl)lysine (EC 2.3.1.168), encoded by AAA044D11_CDS_375.
- L-methylmalonyl-CoA <-> Succinyl-CoA in the cytosol_0. 2 Methyl 3 oxopropanoyl CoA CoA carbonylmutase (EC 5.4.99.2), encoded by AAA044D11_CDS_423.
- Dihydrolipoamide + 2-Methylbutyryl-CoA <-> CoA + S-(2-Methylbutanoyl)-dihydrolipoamide-E in the cytosol_0. (S)-2-methylbutanoyl-CoA:enzyme N6-(dihydrolipoyl)lysine (EC 2.3.1.168), encoded by AAA044D11_CDS_375.
- 2-methyl-3-hydroxy-butyryl-CoA <-> H2O + Tiglyl-CoA in the cytosol_0. (2S,3S)-3-Hydroxy-2-methylbutanoyl-CoA hydro-liase (EC 4.2.1.17), encoded by AAA044D11_CDS_333 or AAA044D11_CDS_355.
- Dihydrolipoamide + Isobutyryl-CoA <-> CoA + S-(2-Methylpropionyl)-dihydrolipoamide in the cytosol_0. 2-methylpropanoyl-CoA:enzyme N6-(dihydrolipoyl)lysine (EC 2.3.1.168), encoded by AAA044D11_CDS_375.

Genes: AAA044D11_CDS_333, AAA044D11_CDS_355, AAA044D11_CDS_853, AAA044D11_CDS_1056, AAA044D11_CDS_375, AAA044D11_CDS_418, AAA044D11_CDS_334, AAA044D11_CDS_423

Subsystem: Valine, leucine and isoleucine degradation